One subsystem of AGORA2 Actinobacillus pleuropneumoniae serovar 10 str D13039, a genome-scale metabolic model of Actinobacillus pleuropneumoniae serovar 10 str D13039, version 2.01: 30 reactions and 30 genes.

1. 3-deoxy-D-manno-octulosonic-acid 8-phosphate synthease, reversible, EC 2.5.1.55
   D-Arabinose 5-phosphate + H2O + Phosphoenolpyruvate <=> 3-Deoxy-D-manno-octulosonate 8-phosphate + phosphate  (cytosol)
   Genes: APPSER10_RS08120 or APPSER10_RS00105

2. 3-deoxy-manno-octulosonate-8-phosphatase, EC 3.1.3.45
   H2O + 3-Deoxy-D-manno-octulosonate 8-phosphate => 3-Deoxy-D-manno-2-octulosonate + phosphate  (cytosol)
   Genes: WP_005600003.1 or APPSER10_RS00385

3. 3-deoxy-manno-octulosonate cytidylyltransferase, EC 2.7.7.38
   CTP + 3-Deoxy-D-manno-2-octulosonate => CMP-3-deoxy-D-manno-octulosonate + Diphosphate  (cytosol)
   Genes: (WP_005618701.1 or APPSER10_RS00555 or WP_005613146.1 or APPSER10_RS08115) or (DRF63_RS02210 or APPSER10_RS02265)

4. 3-deoxy-D-manno-octulosonic acid transferase, EC 2.4.99.13
   CMP-3-deoxy-D-manno-octulosonate + KDO-lipid IV(A) <=> CMP + H+ + KDO(2)-lipid IV(A)  (cytosol)

5. Endotoxin Synthesis (lauroyl transferase), EC 2.3.1.-
   Dodecanoyl-ACP (n-C12:0ACP) + KDO(2)-lipid IV(A) => acyl carrier protein + KDO(2)-lipid IV(A) with laurate  (cytosol)
   Genes: APPSER10_RS00995 or APPSER10_RS04665 or WP_005604585.1

6. Endotoxin Synthesis (myristoyl transferase), EC 2.3.1.-
   KDO(2)-lipid IV(A) with laurate + Myristoyl-ACP (n-C14:0ACP) => acyl carrier protein + KDO(2)-lipid (A)  (cytosol)
   Genes: lpxM

7. heptosyltransferase I (LPS core synthesis), EC 2.4.1.-
   ADP-L-glycero-D-manno-heptose + KDO(2)-lipid (A) => ADP + H+ + heptosyl-kdo2-lipidA  (cytosol)
   Genes: APPSER10_RS07265

8. heptosyltransferase II (LPS core synthesis), EC 2.4.1.-
   ADP-L-glycero-D-manno-heptose + heptosyl-kdo2-lipidA => ADP + H+ + heptosyl-heptosyl-kdo2-lipidA  (cytosol)
   Genes: APPSER10_RS07270 or APPSER10_RS02305 or APPSER10_RS01065

9. LPS heptose kinase I (LPS core synthesis), EC 2.7.1.166
   ATP + heptosyl-heptosyl-kdo2-lipidA => ADP + H+ + phospho-heptosyl-heptosyl-kdo2-lipidA  (cytosol)

10. heptosyltransferase III (LPS core synthesis), EC 2.4.1.-
   ADP-L-glycero-D-manno-heptose + phospho-heptosyl-heptosyl-kdo2-lipidA => ADP + H+ + heptosyl-phospho-heptosyl-heptosyl-kdo2-lipidA  (cytosol)

11. LPS heptose kinase II (LPS core synthesis), EC 2.7.1.167
   ATP + heptosyl-phospho-heptosyl-heptosyl-kdo2-lipidA => ADP + H+ + phospho-heptosyl-phospho-heptosyl-heptosyl-kdo2-lipidA  (cytosol)

12. 3-deoxy-D-manno-octulosonic acid transferase III (LPS core biosynthesis), EC 2.4.99.12
   CMP-3-deoxy-D-manno-octulosonate + phospho-heptosyl-phospho-heptosyl-heptosyl-kdo2-lipidA => CMP + H+ + kdo-phospho-heptosyl-phospho-heptosyl-heptosyl-kdo2-lipidA  (cytosol)

13. rhamnosyltransferase I (LPS core biosynthesis), EC 2.4.1.-
   dTDP-L-rhamnose + kdo-phospho-heptosyl-phospho-heptosyl-heptosyl-kdo2-lipidA => dTDP + H+ + inner core oligosaccharide lipid A (E coli)  (cytosol)

14. glucosyltransferase I (LPS core synthesis), EC 2.4.1.-
   inner core oligosaccharide lipid A (E coli) + UDPglucose => glucosyl-inner core oligosaccharide lipid A + H+ + UDP  (cytosol)

15. galactosyltransferase I (LPS core synthesis), EC 2.4.1.-
   glucosyl-inner core oligosaccharide lipid A + UDPglucose => galactosyl-glucosyl-inner core oligosaccharide lipid A + H+ + UDP  (cytosol)

16. glucosyltransferase II (LPS core synthesis), EC 2.4.1.-
   galactosyl-glucosyl-inner core oligosaccharide lipid A + UDPglucose => glucosyl-galactosyl-glucosyl-inner core oligosaccharide lipid A + H+ + UDP  (cytosol)

17. glucosyltransferase III (LPS core synthesis), EC 2.4.1.-
   glucosyl-galactosyl-glucosyl-inner core oligosaccharide lipid A + UDPglucose => glucosyl-glucosyl-galactosyl-glucosyl-inner core oligosaccharide lipid A + H+ + UDP  (cytosol)

18. heptosyltransferase IV (LPS core synthesis), EC 2.4.1.56
   ADP-L-glycero-D-manno-heptose + glucosyl-glucosyl-galactosyl-glucosyl-inner core oligosaccharide lipid A => ADP + core oligosaccharide lipid A + H+  (cytosol)

19. 3-deoxy-D-manno-octulosonic acid transferase, EC 2.4.99.12
   CMP-3-deoxy-D-manno-octulosonate + 2,3,23-Tetrakis(beta-hydroxymyristoyl)-D-glucosaminyl-1,6-beta-D-glucosamine 1,4-bisphosphate => CMP + H+ + KDO-lipid IV(A)  (cytosol)

20. sedoheptulose 7-phosphate isomerase (reversible), EC 5.3.1.-
   Sedoheptulose 7-phosphate <=> D-Glycero-D-manno-heptose 7-phosphate  (cytosol)

21. D-glycero-D-manno-heptose 7-phosphate kinase, EC 2.7.1.167, 2.7.7.70
   ATP + D-Glycero-D-manno-heptose 7-phosphate => ADP + D-Glycero-D-manno-heptose 1,7-bisphosphate + H+  (cytosol)

22. D-glycero-D-manno-heptose 1,7-bisphosphate phosphatase, EC 3.1.3.82, 3.1.3.83
   D-Glycero-D-manno-heptose 1,7-bisphosphate + H2O => D-Glycero-D-manno-heptose 1-phosphate + phosphate  (cytosol)
   Genes: APPSER10_RS04385

23. D-glycero-D-manno-hepose 1-phosphate adenyltransferase, EC 2.7.1.167, 2.7.7.70
   ATP + D-Glycero-D-manno-heptose 1-phosphate + H+ => ADP-D-glycero-D-manno-heptose + Diphosphate  (cytosol)

24. ADP-D-glycero-D-manno-heptose epimerase, EC 5.1.3.20
   ADP-D-glycero-D-manno-heptose => ADP-L-glycero-D-manno-heptose  (cytosol)
   Genes: APPSER10_RS08795

25. dTDP-4-dehydrorhamnose reductase, reversible, EC 1.1.1.133
   dTDP-4-dehydro-6-deoxy-L-mannose(2-) + H+ + NADPH <=> dTDP-L-rhamnose + NADP+  (cytosol)

26. UDP-3-O-acetylglucosamine deacetylase, EC 3.5.1.108
   H2O + UDP-3-O-(3-hydroxytetradecanoyl)-N-acetylglucosamine => Acetate + UDP-3-O-(3-hydroxytetradecanoyl)-D-glucosamine  (cytosol)
   Genes: APPSER10_RS00255 or WP_005606689.1

27. UDP-3-O-(3-hydroxymyristoyl)glucosamine acyltransferase, EC 2.3.1.191
   (R)-3-Hydroxytetradecanoyl-[acyl-carrier protein] + UDP-3-O-(3-hydroxytetradecanoyl)-D-glucosamine => acyl carrier protein + H+ + UDP-2,3-bis(3-hydroxytetradecanoyl)glucosamine  (cytosol)
   Genes: APPSER10_RS02245

28. Lipid A disaccaride synthase, EC 2.4.1.182
   2,3-Bis(3-hydroxytetradecanoyl)-beta-D-glucosaminyl 1-phosphate + UDP-2,3-bis(3-hydroxytetradecanoyl)glucosamine => H+ + Lipid A Disaccharide + UDP  (cytosol)
   Genes: WP_043995035.1 or APPSER10_RS00170

29. Tetraacyldisaccharide 4kinase, EC 2.7.1.130
   ATP + Lipid A Disaccharide => ADP + H+ + 2,3,23-Tetrakis(beta-hydroxymyristoyl)-D-glucosaminyl-1,6-beta-D-glucosamine 1,4-bisphosphate  (cytosol)
   Genes: APPSER10_RS06560 or DRF63_RS06955 or WP_005608502.1

30. UDP-sugar hydrolase, EC 3.6.1.45
   H2O + UDP-2,3-bis(3-hydroxytetradecanoyl)glucosamine => 2 H+ + 2,3-Bis(3-hydroxytetradecanoyl)-beta-D-glucosaminyl 1-phosphate + UMP  (cytosol)
   Genes: WP_005613359.1 or APPSER10_RS09390

Genes: APPSER10_RS08795, APPSER10_RS00995, APPSER10_RS04665, WP_005604585.1, lpxM, APPSER10_RS04385, APPSER10_RS07265, APPSER10_RS07270, APPSER10_RS02305, APPSER10_RS01065, WP_005618701.1, APPSER10_RS00555, WP_005613146.1, APPSER10_RS08115, DRF63_RS02210, APPSER10_RS02265, WP_005600003.1, APPSER10_RS00385, APPSER10_RS08120, APPSER10_RS00105, WP_043995035.1, APPSER10_RS00170, APPSER10_RS06560, DRF63_RS06955, WP_005608502.1, APPSER10_RS02245, APPSER10_RS00255, WP_005606689.1, WP_005613359.1, APPSER10_RS09390

Subsystem: Lipopolysaccharide biosynthesis